One subsystem of Lactobacillus sp. UMNPBX7 (Tjmoutinho/Lactobacillus), a genome-scale metabolic model of Lactobacillus sp. UMNPBX7: 3 reactions and 1 gene.
The model file names no subsystems; reactions are grouped by the subsystem or pathway that their identifiers have in BiGG, VMH, KEGG or MetaCyc, so a group may be only a fragment of its pathway.

reaction | equation | compartment | EC | gene rule | PMID
GTP 7,8-8,9-dihydrolase | H2O + GTP → Formate + H+ + 7,8-Dihydroneopterin 3'-triphosphate | cytosol | 3.5.4.16 | 2042040_._3_._peg_._1815 | -
1,4-dihydroxy-2-naphthoate octaprenyltransferase | 1-4-Dihydroxy-2-naphthoate + Farnesylfarnesylgeraniol → CO2 + PPi + 2-Demethylmenaquinol 8 | cytosol | 2.5.1.74 | - | -
S-adenosylmethione:2-demthylmenaquinole methyltransferase (menaquinone 8) | S-Adenosyl-L-methionine + 2-Demethylmenaquinol 8 → S-Adenosyl-homocysteine + H+ + Menaquinol 8 | cytosol | 2.1.1.163 | - | -

Subsystem: superpathway of chorismate metabolism